Generated from BioCyc Pathway/Genome Database (bioasp/shogen): muropeptide degradation
Organism: an organism or community that the file does not name
3 reactions.
The model file names no subsystems; reactions are grouped by the subsystem or pathway that their identifiers have in BiGG, VMH, KEGG or MetaCyc, so a group may be only a fragment of its pathway.

1. RXN0-961
   L-Ala-gamma-D-Glu-Dap: C15H25N4O8 + H2O: H2O => L-Ala-D-Glu: C8H13N2O5 + meso-diaminopimelate: C7H14N2O4  (CCO-CYTOSOL)

2. L-alanyl-gamma-glutamate epimerase
   L-Ala-D-Glu: C8H13N2O5 <=> L-Ala-L-Glu: C8H13N2O5  (CCO-CYTOSOL)

3. L-alanyl-gamma-L-glutamate peptidase
   L-Ala-L-Glu: C8H13N2O5 + H2O: H2O => L-alanine: C3H7NO2 + L-glutamate: C5H8NO4  (CCO-CYTOSOL)